Cardiolipin Biosynthesis CL(15:1(11Z)/15:1(9Z)/18:1(11Z)/22:1(11Z)) (PW011994)

Organism: Saccharomyces cerevisiae S288C
Source: YMDB

Reactions of these enzymes among the pathway's metabolites:
1. PA(15:1(11Z)/15:1(9Z)) + Hydrogen Ion + Cytidine triphosphate => Pyrophosphate + CDP-DG(15:1(11Z)/15:1(9Z)); enzyme: Phosphatidate cytidylyltransferase (CDS1), Phosphatidate cytidylyltransferase, mitochondrial (TAM41)
2. CDP-DG(15:1(11Z)/15:1(9Z)) + Glycerol 3-phosphate => PGP(15:1(11Z)/15:1(9Z)) + Hydrogen Ion + Cytidine monophosphate; enzyme: CDP-diacylglycerol--glycerol-3-phosphate 3-phosphatidyltransferase (PGS1)
3. PGP(15:1(11Z)/15:1(9Z)) + Water => Phosphate + PG(15:1(11Z)/15:1(9Z)); enzyme: Phosphatidylglycerophosphatase GEP4, mitochondrial (GEP4)
4. PG(15:1(11Z)/15:1(9Z)) + CDP-DG(16:0/16:0) => Cytidine monophosphate + Hydrogen Ion + CL(15:1(11Z)/15:1(9Z)/18:1(11Z)/22:1(11Z)); enzyme: Cardiolipin synthase (CRD1)
5. CL(15:1(11Z)/15:1(9Z)/18:1(11Z)/22:1(11Z)) => 1-MLCL(0:0/16:0/16:0/16:0); enzyme: Cld1p (N1P9W4)
6. 2-MLCL(16:0/16:0/16:0/0:0) => CL(15:1(11Z)/15:1(9Z)/18:1(11Z)/22:1(11Z)); enzyme: Taz1p (N1NWI7)

Proteins:
Probable 1-acyl-sn-glycerol-3-phosphate acyltransferase (SLC1, YDL052C, P33333); Glycerol-3-phosphate O-acyltransferase 1 (GPT1, YBL011W, P32784); Glycerol-3-phosphate O-acyltransferase 2 (GPT2, YKR067W, P36148); Lysophospholipid acyltransferase (ALE1, YOR175C, Q08548); CDP-diacylglycerol--glycerol-3-phosphate 3-phosphatidyltransferase (PGS1, YCL004W, P25578); Phosphatidate cytidylyltransferase (CDS1, YBR029C, P38221); Cardiolipin synthase (CRD1, YDL142C, Q07560); Lipase 5 (TGL5, YOR081C, Q12043); Lipase 4 (TGL4, YKR089C, P36165); Phosphatidylglycerophosphatase GEP4, mitochondrial (GEP4, YHR100C, P38812); Taz1p (N1NWI7); Cld1p (N1P9W4); Mitochondrial distribution and morphology protein 35 (MDM35, YKL053C-A, O60200); Mitochondrial distribution and morphology protein 10 (MDM10, YAL010C, P18409); Maintenance of mitochondrial morphology protein 1 (MMM1, YLL006W, P41800); Mitochondrial distribution and morphology protein 34 (MDM34, YGL219C, P53083); Phosphatidate cytidylyltransferase, mitochondrial (TAM41, YGR046W, P53230); Protein UPS1, mitochondrial (UPS1, YLR193C, Q05776); Lysophosphatidic acid:oleoyl-CoA acyltransferase 1 (LOA1, YPR139C, Q06508); Mitochondrial distribution and morphology protein 12 (MDM12, YOL009C, Q92328)

Metabolites:
Coenzyme A; Glycerol 3-phosphate; Pyrophosphate; LPA(16:0/0:0); Cytidine triphosphate; Palmityl-CoA; Dihydroxyacetone phosphate; Cytidine monophosphate; NADPH; NADP; hexadec-2-enoyl-CoA; palmitoyl-CoA; hydron; water; phosphate; PA(16:0/16:1(9Z)); CL(15:1(11Z)/15:1(9Z)/18:1(11Z)/22:1(11Z)); 1-MLCL(0:0/16:0/16:0/16:0); 2-MLCL(16:0/16:0/16:0/0:0); CDP-DG(15:1(11Z)/15:1(9Z)); CDP-DG(16:0/16:0); PA(15:1(11Z)/15:1(9Z)); PGP(15:1(11Z)/15:1(9Z)); PG(15:1(11Z)/15:1(9Z)); Glycerone phosphate